Reactions with no subsystem in Komagataella pastoris (part 1 of 3)
Subsystem of Pichia_pastoris (Ampholyt/ppa-yli-comparison), a genome-scale metabolic model of Komagataella pastoris. It holds 878 reactions.

1. R00001
   ATP C10H12N5O13P3 <-> ADP C10H12N5O10P2 + Phosphate  (cytosol)

2. R00005
   Coenzyme A + H2O <-> 2 H+ + Pantetheine 4'-phosphate + Adenosine 3',5'-bisphosphate  (mitochondrion)

3. R01035
   ATP C10H12N5O13P3 + H+ + Pantetheine 4'-phosphate <-> Dephospho-CoA + Diphosphate  (mitochondrion)

4. R00415
   ATP C10H12N5O13P3 + Dephospho-CoA <-> ADP C10H12N5O10P2 + Coenzyme A + H+  (mitochondrion)

5. R00007
   a_6dg + H2O <-> D-Galactose + glcD  (cytosol)

6. R00032
   a_13BDglcn + H2O <-> glcD  (cytosol)

7. R00603
   amy + H2O <-> glcD  (cytosol)

8. R00622
   ATP C10H12N5O13P3 + glcD <-> ADP C10H12N5O10P2 + bg6p + H+  (cytosol)

9. R00578
   D-Glucose 6-phosphate <-> bg6p  (cytosol)

10. R00579
   bg6p <-> D-Fructose 6-phosphate  (cytosol)

11. R00529
   D-Fructose 1,6-bisphosphate + H2O <-> D-Fructose 6-phosphate + Phosphate  (cytosol)

12. R00530
   D Fructose 2 6 bisphosphate C6H10O12P2 + H2O <-> D-Fructose 6-phosphate + Phosphate  (cytosol)

13. R00575
   D-Glucosamine 6-phosphate + H2O <-> D-Fructose 6-phosphate + Ammonium  (cytosol)

14. R00597
   D-Fructose 6-phosphate + glnL <-> D-Glucosamine 6-phosphate + gluL  (cytosol)

15. R00117
   Acetyl-CoA + D-Glucosamine 6-phosphate <-> N-Acetyl-D-glucosamine 6-phosphate + Coenzyme A + H+  (cytosol)

16. R00118
   N-Acetyl-D-glucosamine 6-phosphate <-> N-Acetyl-D-glucosamine 1-phosphate  (cytosol)

17. R01202
   N-Acetyl-D-glucosamine 1-phosphate + H+ + UTP C9H11N2O15P3 <-> Diphosphate + UDP-N-acetyl-D-galactosamine  (cytosol)

18. R00320
   UDP-N-acetyl-D-galactosamine <-> Chitin monomer C8H13NO5 + H+ + UDP C9H11N2O12P2  (cytosol)

19. R00319
   Chitin monomer C8H13NO5 + H2O <-> Acetate + Chitosan C6H11NO4 + H+  (cytosol)

20. R00095
   a_4aabutn + H2O <-> a_4abut + Acetate  (cytosol)

21. R00100
   a_4abut + 2-Oxoglutarate <-> gluL + Succinic semialdehyde  (cytosol)

22. R00099
   a_2oxoadp + gluL <-> L 2 Aminoadipate C6H10NO4 + 2-Oxoglutarate  (cytosol)

23. R00097
   L 2 Aminoadipate C6H10NO4 + ATP C10H12N5O13P3 + H+ + Nicotinamide adenine dinucleotide phosphate - reduced <-> L 2 Aminoadipate 6 semialdehyde C6H11NO3 + AMP C10H12N5O7P + Nicotinamide adenine dinucleotide phosphate + Diphosphate  (cytosol)

24. R00098
   L 2 Aminoadipate C6H10NO4 + ATP C10H12N5O13P3 + H+ + Nicotinamide adenine dinucleotide - reduced <-> L 2 Aminoadipate 6 semialdehyde C6H11NO3 + AMP C10H12N5O7P + Nicotinamide adenine dinucleotide + Diphosphate  (cytosol)

25. R01087
   L 2 Aminoadipate 6 semialdehyde C6H11NO3 + gluL + H+ + Nicotinamide adenine dinucleotide phosphate - reduced <-> H2O + Nicotinamide adenine dinucleotide phosphate + saccrpL  (cytosol)

26. R01088
   H2O + Nicotinamide adenine dinucleotide + saccrpL <-> 2-Oxoglutarate + H+ + lysL + Nicotinamide adenine dinucleotide - reduced  (cytosol)

27. R00185
   2-Oxoglutarate + alaL <-> gluL + Pyruvate  (cytosol)

28. R00150
   Chorismate + glnL <-> a_4adcho + gluL  (cytosol)

29. R00149
   a_4adcho <-> a_4abz + H+ + Pyruvate  (cytosol)

30. R00169
   alaL + Glyoxylate <-> Glycine + Pyruvate  (cytosol)

31. R00029
   ATP C10H12N5O13P3 + Glycine + 5-Phospho-beta-D-ribosylamine <-> ADP C10H12N5O10P2 + N1-(5-Phospho-D-ribosyl)glycinamide + H+ + Phosphate  (cytosol)

32. R00585
   a_10fthf + N1-(5-Phospho-D-ribosyl)glycinamide <-> N2-Formyl-N1-(5-phospho-D-ribosyl)glycinamide + H+ + 5,6,7,8-Tetrahydrofolate  (cytosol)

33. R01014
   ATP C10H12N5O13P3 + N2-Formyl-N1-(5-phospho-D-ribosyl)glycinamide + glnL + H2O <-> ADP C10H12N5O10P2 + 2-(Formamido)-N1-(5-phospho-D-ribosyl)acetamidine + gluL + H+ + Phosphate  (cytosol)

34. R00030
   ATP C10H12N5O13P3 + 2-(Formamido)-N1-(5-phospho-D-ribosyl)acetamidine <-> ADP C10H12N5O10P2 + 5-amino-1-(5-phospho-D-ribosyl)imidazole + 2 H+ + Phosphate  (cytosol)

35. R00172
   5-amino-1-(5-phospho-D-ribosyl)imidazole + 2 H+ <-> a_4ahmmp + Glycolaldehyde + Phosphate  (cytosol)

36. R00716
   a_4ahmmp + ATP C10H12N5O13P3 <-> a_4ampm + ADP C10H12N5O10P2 + H+  (cytosol)

37. R00989
   a_4ampm + ATP C10H12N5O13P3 <-> a_2mahmp + ADP C10H12N5O10P2  (cytosol)

38. R01172
   a_2mahmp + a_4mpetz + H+ <-> Diphosphate + Thiamin monophosphate  (cytosol)

39. R01149
   H2O + Thiamin monophosphate <-> Phosphate + Thiamin  (cytosol)

40. R01166
   ATP C10H12N5O13P3 + Thiamin <-> AMP C10H12N5O7P + H+ + Thiamine diphosphate  (cytosol)

41. R01168
   ATP C10H12N5O13P3 + Thiamine diphosphate <-> ADP C10H12N5O10P2 + Thiamin triphosphate C12H16N4O10P3S  (cytosol)

42. R01171
   ATP C10H12N5O13P3 + Thiamin monophosphate <-> ADP C10H12N5O10P2 + Thiamine diphosphate  (cytosol)

43. R01170
   H2O + Thiamin <-> a_4ahmmp + a_4mhetz + H+  (cytosol)

44. R00698
   a_4mhetz + ATP C10H12N5O13P3 <-> a_4mpetz + ADP C10H12N5O10P2 + H+  (cytosol)

45. R01278
   O Acetyl L homoserine C6H11NO4 + cysL + Glycine + H+ + xu5p <-> a_4abut + a_4mpetz + Acetate + CO2 + 3 H2O + Ammonium + Pyruvate  (cytosol)

46. R00619
   gluL + H+ <-> a_4abut + CO2  (cytosol)

47. R01279
   O Acetyl L homoserine C6H11NO4 + cysL + Glycine + H+ + Alpha-D-Ribose 5-phosphate <-> a_4abut + a_4mpetz + Acetate + CO2 + 3 H2O + Ammonium + Pyruvate  (cytosol)

48. R00122
   H2O + Isoamyl acetate C7H14O2 <-> Acetate + H+ + Isoamyl alcohol C5H12O  (cytosol)

49. R00124
   Acetic ester C4H8O2 + H2O <-> Acetate + Ethanol + H+  (cytosol)

50. R00142
   Acetate + ATP C10H12N5O13P3 + Coenzyme A <-> Acetyl-CoA + AMP C10H12N5O7P + Diphosphate  (cytosol)

51. R00103
   2 Acetyl-CoA <-> Acetoacetyl-CoA + Coenzyme A  (cytosol)

52. R00713
   Coenzyme A + H+ + Hydroxymethylglutaryl CoA C27H39N7O20P3S <-> Acetoacetyl-CoA + Acetyl-CoA + H2O  (cytosol)

53. R00113
   Acetyl-CoA + ATP C10H12N5O13P3 + Bicarbonate <-> ADP C10H12N5O10P2 + H+ + Malonyl CoA C24H33N7O19P3S + Phosphate  (cytosol)

54. R00504
   Acetyl-CoA + 8 H+ + 3 Malonyl CoA C24H33N7O19P3S + 6 Nicotinamide adenine dinucleotide phosphate - reduced <-> 3 CO2 + 4 Coenzyme A + 2 H2O + 6 Nicotinamide adenine dinucleotide phosphate + c080  (cytosol)

55. R00505
   c080 + 3 H+ + Malonyl CoA C24H33N7O19P3S + 2 Nicotinamide adenine dinucleotide phosphate - reduced <-> CO2 + Coenzyme A + H2O + 2 Nicotinamide adenine dinucleotide phosphate + c100  (cytosol)

56. R00506
   c100 + 3 H+ + Malonyl CoA C24H33N7O19P3S + 2 Nicotinamide adenine dinucleotide phosphate - reduced <-> CO2 + Coenzyme A + H2O + 2 Nicotinamide adenine dinucleotide phosphate + c120  (cytosol)

57. R00467
   c120ACP + H2O <-> ACP + H+ + c120  (cytosol)

58. R00132
   ACP + Acetyl-CoA <-> Acetyl-ACP + Coenzyme A  (cytosol)

59. R00468
   c140ACP + H2O <-> ACP + H+ + c140  (cytosol)

60. R00469
   c141ACP + H2O <-> ACP + H+ + c141  (cytosol)

61. R00470
   c160ACP + H2O <-> ACP + H+ + c160  (cytosol)

62. R00471
   c161ACP + H2O <-> ACP + H+ + c161  (cytosol)

63. R00472
   c180ACP + H2O <-> ACP + H+ + c180  (cytosol)

64. R00473
   c181ACP + H2O <-> ACP + H+ + c181  (cytosol)

65. R00474
   c182ACP + H2O <-> ACP + H+ + c182  (cytosol)

66. R00809
   ACP + Malonyl CoA C24H33N7O19P3S <-> Coenzyme A + Malonyl-[acyl-carrier protein]  (cytosol)

67. R01283
   0.188 Nicotinamide adenine dinucleotide [cytosol] + 0.168 Nicotinamide adenine dinucleotide phosphate [cytosol] + 0.163 Coenzyme A [cytosol] + 0.012 ACP [cytosol] + 0.146 Ubiquinone 6 C39H58O4 [mitochondrion] + 0.281 5,6,7,8-Tetrahydrofolate [cytosol] + 0.274 FMN C17H19N4O9P [cytosol] + 0.159 Flavin adenine dinucleotide oxidized [cytosol] <-> COF [cell]

68. R00494
   c182 + ATP C10H12N5O13P3 + Coenzyme A <-> c182coa + AMP C10H12N5O7P + Diphosphate  (cytosol)

69. R00381
   H+ + Nicotinamide adenine dinucleotide phosphate - reduced + O2 + c181coa <-> 2 H2O + Nicotinamide adenine dinucleotide phosphate + c182coa  (cytosol)

70. R01289
   ag3p + 0.313 c160coa + 0.09 c161coa + 0.039 c180coa + 0.559 c181coa + 0.458 c182coa <-> Coenzyme A + pa  (cytosol)

71. R01238
   H2O + pa <-> dgr + Phosphate  (cytosol)

72. R01237
   dgr + CDPcholine C14H25N4O11P2 <-> CMP C9H12N3O8P + H+ + pc  (cytosol)

73. R00326
   CMP C9H12N3O8P + H2O <-> Cytosine + Alpha-D-Ribose 5-phosphate  (cytosol)

74. R00346
   Cytosine + H+ + H2O <-> Ammonium + Uracil  (cytosol)

75. R00427
   Deoxyuridine + Phosphate <-> a_2dr1p + Uracil  (cytosol)

76. R01040
   dad2 + Phosphate <-> a_2dr1p + Adenine  (cytosol)

77. R01043
   Deoxyguanosine + Phosphate <-> a_2dr1p + Guanine  (cytosol)

78. R01045
   Deoxyinosine + Phosphate <-> a_2dr1p + Hypoxanthine  (cytosol)

79. R01167
   Phosphate + Thymidine C10H14N2O5 <-> a_2dr1p + Thymine C5H6N2O2  (cytosol)

80. R00728
   Hypoxanthine + 5-Phospho-alpha-D-ribose 1-diphosphate <-> IMP C10H11N4O8P + Diphosphate  (cytosol)

81. R00004
   H2O + IMP C10H11N4O8P + Nicotinamide adenine dinucleotide <-> H+ + Nicotinamide adenine dinucleotide - reduced + Xanthosine 5'-phosphate  (cytosol)

82. R00647
   ATP C10H12N5O13P3 + glnL + H2O + Xanthosine 5'-phosphate <-> AMP C10H12N5O7P + gluL + GMP C10H12N5O8P + 2 H+ + Diphosphate  (cytosol)

83. R00230
   Chorismate + glnL <-> Anthranilate + gluL + H+ + Pyruvate  (cytosol)

84. R00020
   L Kynurenine C10H12N2O3 + H2O <-> alaL + Anthranilate + H+  (cytosol)

85. R00018
   H2O + 3 Hydroxy L kynurenine C10H12N2O4 <-> a_3hanthrn + alaL  (cytosol)

86. R00067
   a_3hanthrn + O2 <-> 2 Amino 3 carboxymuconate semialdehyde C7H6NO5 + H+  (cytosol)

87. R01062
   2 Amino 3 carboxymuconate semialdehyde C7H6NO5 <-> H+ + H2O + Quinolinate  (cytosol)

88. R00021
   2 H+ + 5-Phospho-alpha-D-ribose 1-diphosphate + Quinolinate <-> CO2 + Nicotinate D-ribonucleotide + Diphosphate  (cytosol)

89. R00864
   H+ + Nicotinate + 5-Phospho-alpha-D-ribose 1-diphosphate <-> Nicotinate D-ribonucleotide + Diphosphate  (cytosol)

90. R00895
   ATP C10H12N5O13P3 + H+ + Nicotinate D-ribonucleotide <-> Deamino-NAD+ + Diphosphate  (cytosol)

91. R00861
   ATP C10H12N5O13P3 + Deamino-NAD+ + Ammonium <-> AMP C10H12N5O7P + H+ + Nicotinamide adenine dinucleotide + Diphosphate  (cytosol)

92. R01063
   Dihydroxyacetone phosphate + Iminoaspartate <-> 2 H2O + Phosphate + Quinolinate  (cytosol)

93. R00188
   alaL + ATP C10H12N5O13P3 + TRNA(Ala) <-> L-Alanyl-tRNA(Ala) + AMP C10H12N5O7P + Diphosphate  (cytosol)

94. R00662
   alaL + Reduced glutathione <-> Cys Gly C5H10N2O3S + 5 L Glutamyl L alanine C8H13N2O5  (cytosol)

95. R00912
   Alpha Aminopropiononitrile C3H7N2 + 2 H2O <-> alaL + Ammonium  (cytosol)

96. R01287
   0.931 alaL [cytosol] + 0.578 argL [cytosol] + 0.441 asnL [cytosol] + 0.437 aspL [cytosol] + 0.013 cysL [cytosol] + 0.58 glnL [cytosol] + 0.575 gluL [cytosol] + 0.713 Glycine [cytosol] + 0.193 hisL [cytosol] + 0.342 ileL [cytosol] + 0.664 leuL [cytosol] + 0.62 lysL [cytosol] + 0.121 metL [cytosol] + 0.277 pheL [cytosol] + 0.503 proL [cytosol] + 0.68 serL [cytosol] + 0.652 thrL [cytosol] + 0.118 trpL [cytosol] + 0.2 tyrL [cytosol] + 0.463 valL [cytosol] + 40 ATP C10H12N5O13P3 [cytosol] <-> 40 ADP C10H12N5O10P2 [cytosol] + 40 Phosphate [cytosol] + Protein [cell]

97. R01288
   0.41 Protein + 0.066 RNA + 0.13 DNA + 0.22 PHOSPHOLIPID + 0.314 CARBOHYDRATE <-> Biomass  (cell)

98. R00229
   Anthranilate + 5-Phospho-alpha-D-ribose 1-diphosphate <-> Diphosphate + N-(5-Phospho-D-ribosyl)anthranilate  (cytosol)

99. R01010
   N-(5-Phospho-D-ribosyl)anthranilate <-> a_2cpr5p  (cytosol)

100. R00745
   a_2cpr5p + H+ <-> a_3ig3p + CO2 + H2O  (cytosol)

101. R01184
   a_3ig3p + serL <-> Glyceraldehyde 3-phosphate + H2O + trpL  (cytosol)

102. R00526
   D-Fructose 1,6-bisphosphate <-> Dihydroxyacetone phosphate + Glyceraldehyde 3-phosphate  (cytosol)

103. R00387
   ATP C10H12N5O13P3 + Dihydroxyacetone <-> ADP C10H12N5O10P2 + Dihydroxyacetone phosphate + H+  (cytosol)

104. R00527
   D-Fructose 1-phosphate <-> Dihydroxyacetone phosphate + D-Glyceraldehyde  (cytosol)

105. R00528
   Sedoheptulose 1,7-bisphosphate <-> Dihydroxyacetone phosphate + D-Erythrose 4-phosphate  (cytosol)

106. R00567
   Dihydroxyacetone phosphate + H+ + Nicotinamide adenine dinucleotide - reduced <-> Glycerol 3-phosphate + Nicotinamide adenine dinucleotide  (cytosol)

107. R00641
   ATP C10H12N5O13P3 + Glycerol <-> ADP C10H12N5O10P2 + Glycerol 3-phosphate + H+  (cytosol)

108. R00649
   Sn-Glycero-3-phosphocholine + H2O <-> Choline C5H14NO + Glycerol 3-phosphate + H+  (cytosol)

109. R00315
   ATP C10H12N5O13P3 + Choline C5H14NO <-> ADP C10H12N5O10P2 + Choline phosphate C5H13NO4P + H+  (cytosol)

110. R00312
   Choline phosphate C5H13NO4P + CTP C9H12N3O14P3 + H+ <-> CDPcholine C14H25N4O11P2 + Diphosphate  (cytosol)

111. R01267
   H2O + pc <-> Choline C5H14NO + H+ + pa  (cytosol)

112. R01239
   CTP C9H12N3O14P3 + H+ + pa <-> cdpdag + Diphosphate  (cytosol)

113. R01263
   cdpdag + Myo-Inositol <-> CMP C9H12N3O8P + H+ + ptd1ino  (cytosol)

114. R00362
   Cytidine + GTP C10H12N5O14P3 <-> CMP C9H12N3O8P + GDP C10H12N5O11P2 + H+  (cytosol)

115. R00364
   ATP C10H12N5O13P3 + CMP C9H12N3O8P <-> ADP C10H12N5O10P2 + CDP C9H12N3O11P2  (cytosol)

116. R00410
   CTP C9H12N3O14P3 + Dolichol C15H28O <-> CDP C9H12N3O11P2 + Dolichol phosphate C15H27O4P + H+  (cytosol)

117. R00826
   CTP C9H12N3O14P3 + (R)-mevalonate <-> a_5pmev + CDP C9H12N3O11P2 + H+  (cytosol)

118. R00825
   ATP C10H12N5O13P3 + (R)-mevalonate <-> a_5pmev + ADP C10H12N5O10P2 + H+  (cytosol)

119. R00827
   GTP C10H12N5O14P3 + (R)-mevalonate <-> a_5pmev + GDP C10H12N5O11P2 + H+  (cytosol)

120. R00828
   (R)-mevalonate + UTP C9H11N2O15P3 <-> a_5pmev + H+ + UDP C9H11N2O12P2  (cytosol)

121. R00984
   a_5pmev + ATP C10H12N5O13P3 <-> a_5dpmev + ADP C10H12N5O10P2  (cytosol)

122. R00417
   a_5dpmev + ATP C10H12N5O13P3 <-> ADP C10H12N5O10P2 + CO2 + Isopentenyl diphosphate + Phosphate  (cytosol)

123. R00408
   Dimethylallyl diphosphate + Isopentenyl diphosphate <-> Geranyl diphosphate + Diphosphate  (cytosol)

124. R00650
   Geranyl diphosphate + Isopentenyl diphosphate <-> Farnesyl diphosphate + Diphosphate  (cytosol)

125. R00550
   Farnesyl diphosphate + Isopentenyl diphosphate <-> Geranylgeranyl diphosphate C20H33O7P2 + Diphosphate  (cytosol)

126. R00598
   Geranylgeranyl diphosphate C20H33O7P2 + Isopentenyl diphosphate <-> All trans Pentaprenyl diphosphate C25H41O7P2 + Diphosphate  (cytosol)

127. R01123
   2 Farnesyl diphosphate + H+ + Nicotinamide adenine dinucleotide phosphate - reduced <-> Nicotinamide adenine dinucleotide phosphate + 2 Diphosphate + Squalene C30H50  (cytosol)

128. R00762
   Isopentenyl diphosphate <-> Dimethylallyl diphosphate  (cytosol)

129. R00034
   UDPglucose <-> a_13BDglcn + H+ + UDP C9H11N2O12P2  (cytosol)

130. R00035
   UDPglucose <-> a_16BDglcn + H+ + UDP C9H11N2O12P2  (cytosol)

131. R00445
   Ergosterol C28H44O + UDPglucose <-> Ergosterol 3 beta D glucoside C34H54O6 + H+ + UDP C9H11N2O12P2  (cytosol)

132. R00607
   UDPglucose <-> amy + H+ + UDP C9H11N2O12P2  (cytosol)

133. R00606
   star + Phosphate <-> amy + D-Glucose 1-phosphate  (cytosol)

134. R00582
   D-Glucose 1-phosphate + H+ + UTP C9H11N2O15P3 <-> Diphosphate + UDPglucose  (cytosol)

135. R00015
   UDPglucose <-> UDPgalactose  (cytosol)

136. R00640
   H2O + UDPglucose <-> a_14glun + H+ + UDP C9H11N2O12P2  (cytosol)

137. R00871
   H2O + UDP C9H11N2O12P2 <-> H+ + Phosphate + UMP C9H11N2O9P  (cytosol)

138. R00901
   H2O + UMP C9H11N2O9P <-> Phosphate + Uridine  (cytosol)

139. R00361
   Cytidine + H+ + H2O <-> Ammonium + Uridine  (cytosol)

140. R01054
   Phosphate + Uridine <-> Alpha-D-Ribose 1-phosphate + Uracil  (cytosol)

141. R00990
   Phosphate + N Ribosylnicotinamide C11H15N2O5 <-> H+ + Nicotinamide + Alpha-D-Ribose 1-phosphate  (cytosol)

142. R00856
   H2O + Nicotinamide adenine dinucleotide <-> ADPribose C15H21N5O14P2 + H+ + Nicotinamide  (cytosol)

143. R00893
   H2O + Nicotinamide <-> Nicotinate + Ammonium  (cytosol)

144. R00897
   S-Adenosyl-L-methionine + Nicotinamide <-> a_1mncam + S-Adenosyl-L-homocysteine  (cytosol)

145. R00069
   a_3c2hmp + S-Adenosyl-L-methionine <-> a_3ipmmest + S-Adenosyl-L-homocysteine  (cytosol)

146. R00134
   Trans-Aconitate + S-Adenosyl-L-methionine <-> E 3 carboxyl 2 pentenedioate 5 methyl ester C7H6O6 + S-Adenosyl-L-homocysteine  (cytosol)

147. R00170
   S-Adenosyl-L-homocysteine + H2O <-> Adenosine + hcysL  (cytosol)

148. R00161
   Adenosine + ATP C10H12N5O13P3 <-> ADP C10H12N5O10P2 + AMP C10H12N5O7P + H+  (cytosol)

149. R00906
   AMP C10H12N5O7P + H2O <-> Adenosine + Phosphate  (cytosol)

150. R01038
   Adenosine + Phosphate <-> Adenine + Alpha-D-Ribose 1-phosphate  (cytosol)

151. R00163
   Adenine + 5-Phospho-alpha-D-ribose 1-diphosphate <-> AMP C10H12N5O7P + Diphosphate  (cytosol)

152. R00227
   AMP C10H12N5O7P + H2O <-> Adenine + Alpha-D-Ribose 5-phosphate  (cytosol)

153. R00842
   a_5mta + Phosphate <-> a_5mdr1p + Adenine  (cytosol)

154. R00849
   a_5mdr1p <-> a_5mdru1p  (cytosol)

155. R00814
   a_5mdru1p <-> 2,3-diketo-5-methylthio-1-phosphopentane + H2O  (cytosol)

156. R00402
   2,3-diketo-5-methylthio-1-phosphopentane + 3 H2O <-> a_2kmb + Formate + 6 H+ + Phosphate  (cytosol)

157. R01208
   a_2kmb + gluL <-> 2-Oxoglutarate + metL  (cytosol)

158. R00268
   2-Oxoglutarate + aspL <-> gluL + Oxaloacetate  (cytosol)

159. R00251
   aspL + ATP C10H12N5O13P3 + glnL + H2O <-> AMP C10H12N5O7P + asnL + gluL + H+ + Diphosphate  (cytosol)

160. R00249
   asnL + H2O <-> aspL + Ammonium  (cytosol)

161. R00167
   aspL + GTP C10H12N5O14P3 + IMP C10H11N4O8P <-> N6-(1,2-Dicarboxyethyl)-AMP + GDP C10H12N5O11P2 + 2 H+ + Phosphate  (cytosol)

162. R00165
   N6-(1,2-Dicarboxyethyl)-AMP <-> AMP C10H12N5O7P + Fumarate  (cytosol)

163. R00166
   a_25aics <-> 5-Amino-1-(5-Phospho-D-ribosyl)imidazole-4-carboxamide + Fumarate  (cytosol)

164. R00175
   a_10fthf + 5-Amino-1-(5-Phospho-D-ribosyl)imidazole-4-carboxamide <-> 5-Formamido-1-(5-phospho-D-ribosyl)imidazole-4-carboxamide + 5,6,7,8-Tetrahydrofolate  (cytosol)

165. R00754
   H2O + IMP C10H11N4O8P <-> 5-Formamido-1-(5-phospho-D-ribosyl)imidazole-4-carboxamide  (cytosol)

166. R00003
   7,8-Dihydrofolate + H+ + Nicotinamide adenine dinucleotide phosphate - reduced <-> Nicotinamide adenine dinucleotide phosphate + 5,6,7,8-Tetrahydrofolate  (cytosol)

167. R00556
   ATP C10H12N5O13P3 + Formate + 5,6,7,8-Tetrahydrofolate <-> a_10fthf + ADP C10H12N5O10P2 + Phosphate  (cytosol)

168. R00555
   a_5fthf + ATP C10H12N5O13P3 + H2O <-> a_10fthf + ADP C10H12N5O10P2 + H+ + Phosphate  (cytosol)

169. R00843
   H2O + 5,10-Methenyltetrahydrofolate <-> a_10fthf + H+  (cytosol)

170. R01191
   a_10fthf + tyrL <-> N Formyl L tyrosine C10H10NO4 + H+ + 5,6,7,8-Tetrahydrofolate  (cytosol)

171. R00882
   2 N Formyl L tyrosine C10H10NO4 + H+ + Nicotinamide adenine dinucleotide phosphate - reduced <-> N N bisformyl dityrosine C20H22N2O8 + Nicotinamide adenine dinucleotide phosphate  (cytosol)

172. R00599
   serL + 5,6,7,8-Tetrahydrofolate <-> Glycine + H2O + 5,10-Methylenetetrahydrofolate  (cytosol)

173. R00635
   a_2aobut + Coenzyme A <-> Acetyl-CoA + Glycine  (cytosol)

174. R00345
   Acetyl-CoA + L-Carnitine <-> O Acetylcarnitine C9H17NO4 + Coenzyme A  (cytosol)

175. R00399
   Acetyl-CoA + Spermine C10H30N4 <-> N1 Acetylspermine C12H31N4O + Coenzyme A + H+  (cytosol)

176. R00994
   N1 Acetylspermine C12H31N4O + H2O + O2 <-> N1-Acetylspermidine + 3 Aminopropanal C3H8NO + H2O2  (cytosol)

177. R00993
   N1-Acetylspermidine + H2O + O2 <-> 3 Aminopropanal C3H8NO + N Acetylputrescine C6H15N2O + H2O2  (cytosol)

178. R00212
   3 Aminopropanal C3H8NO + H2O + Nicotinamide adenine dinucleotide <-> alaB + 2 H+ + Nicotinamide adenine dinucleotide - reduced  (cytosol)

179. R00945
   alaB + ATP C10H12N5O13P3 + pantR <-> AMP C10H12N5O7P + H+ + pntoR + Diphosphate  (cytosol)

180. R00991
   ATP C10H12N5O13P3 + pntoR <-> a_4ppan + ADP C10H12N5O10P2 + H+  (cytosol)

181. R01002
   a_4ppan + CTP C9H12N3O14P3 + cysL <-> a_4ppcys + CMP C9H12N3O8P + H+ + Diphosphate  (cytosol)

182. R00999
   a_4ppcys + H+ <-> CO2 + Pantetheine 4'-phosphate  (cytosol)

183. R01034
   ATP C10H12N5O13P3 + H+ + Pantetheine 4'-phosphate <-> Dephospho-CoA + Diphosphate  (cytosol)

184. R00414
   ATP C10H12N5O13P3 + Dephospho-CoA <-> ADP C10H12N5O10P2 + Coenzyme A + H+  (cytosol)

185. R00903
   CMP C9H12N3O8P + H2O <-> Cytidine + Phosphate  (cytosol)

186. R00950
   a_35ccmp + H2O <-> CMP C9H12N3O8P + H+  (cytosol)

187. R01243
   dgr + CDPethanolamine C11H19N4O11P2 <-> CMP C9H12N3O8P + H+ + pe  (cytosol)

188. R01271
   cdpdag + serL <-> CMP C9H12N3O8P + H+ + ps  (cytosol)

189. R01252
   S-Adenosyl-L-methionine + pe <-> S-Adenosyl-L-homocysteine + H+ + ptdmeeta  (cytosol)

190. R00247
   S-Adenosyl-L-methionine + hisL <-> N pai Methyl L histidine C7H11N3O2 + S-Adenosyl-L-homocysteine + H+  (cytosol)

191. R00313
   S-Adenosyl-L-methionine + O2 + Zymosterol C27H44O <-> S-Adenosyl-L-homocysteine + Ergosta 5 7 22 24 28 tetraen 3beta ol C28H42O + H+ + 2 H2O  (cytosol)

192. R00401
   S-Adenosyl-L-methionine + 2 3 Carboxy 3 aminopropyl L histidine C10H16N4O4 <-> S-Adenosyl-L-homocysteine + 2 3 Carboxy 3 methylammonio propyl L histidine C11H18N4O4 + H+  (cytosol)

193. R00692
   S-Adenosyl-L-methionine + hcysL <-> S-Adenosyl-L-homocysteine + H+ + metL  (cytosol)

194. R01090
   S-Adenosyl-L-methionine + Zymosterol C27H44O <-> S-Adenosyl-L-homocysteine + Fecosterol C28H46O + H+  (cytosol)

195. R01209
   2 S-Adenosyl-L-methionine + Uroporphyrinogen III <-> 2 S-Adenosyl-L-homocysteine + Dihydrosirohydrochlorin + H+  (cytosol)

196. R01246
   S-Adenosyl-L-methionine + ptdmeeta <-> S-Adenosyl-L-homocysteine + H+ + ptd2meeta  (cytosol)

197. R01268
   S-Adenosyl-L-methionine + ptd2meeta <-> S-Adenosyl-L-homocysteine + H+ + pc  (cytosol)

198. R01244
   0.01 a_1agpc + 0.02 c100coa + 0.06 c120coa + 0.1 c140coa + 0.27 c160coa + 0.05 c180coa + 0.17 c161coa + 0.24 c181coa <-> Coenzyme A + pc  (cytosol)

199. R01249
   dgr + pc <-> a_1agpc + triglyc  (cytosol)

200. R01277
   H2O + triglyc <-> dgr + 0.02 c100 + 0.06 c120 + H+ + 0.27 c160 + 0.17 c161 + 0.05 c180 + 0.24 c181 + 0.1 c140  (cytosol)

201. R01265
   H2O + 0.005 pc <-> 0.02 c100 + 0.06 c120 + 0.5 Sn-Glycero-3-phosphocholine + H+ + 0.27 c160 + 0.17 c161 + 0.05 c180 + 0.24 c181 + 0.1 c140  (cytosol)

202. R00507
   c120 + 3 H+ + Malonyl CoA C24H33N7O19P3S + 2 Nicotinamide adenine dinucleotide phosphate - reduced <-> CO2 + Coenzyme A + H2O + 2 Nicotinamide adenine dinucleotide phosphate + c140  (cytosol)

203. R00488
   c140 + ATP C10H12N5O13P3 + Coenzyme A <-> c140coa + AMP C10H12N5O7P + Diphosphate  (cytosol)

204. R00378
   H+ + Nicotinamide adenine dinucleotide phosphate - reduced + O2 + c140coa <-> 2 H2O + Nicotinamide adenine dinucleotide phosphate + c141coa  (cytosol)

205. R00489
   c141 + ATP C10H12N5O13P3 + Coenzyme A <-> c141coa + AMP C10H12N5O7P + Diphosphate  (cytosol)

206. R00523
   c120coa + 3 H+ + Malonyl CoA C24H33N7O19P3S + 2 Nicotinamide adenine dinucleotide phosphate - reduced <-> CO2 + Coenzyme A + H2O + 2 Nicotinamide adenine dinucleotide phosphate + c140coa  (cytosol)

207. R00524
   c140coa + 3 H+ + Malonyl CoA C24H33N7O19P3S + 2 Nicotinamide adenine dinucleotide phosphate - reduced <-> CO2 + Coenzyme A + H2O + 2 Nicotinamide adenine dinucleotide phosphate + c160coa  (cytosol)

208. R00379
   H+ + Nicotinamide adenine dinucleotide phosphate - reduced + O2 + c160coa <-> 2 H2O + Nicotinamide adenine dinucleotide phosphate + c161coa  (cytosol)

209. R00491
   c161 + ATP C10H12N5O13P3 + Coenzyme A <-> c161coa + AMP C10H12N5O7P + Diphosphate  (cytosol)

210. R01280
   dgr + 0.02 c100coa + 0.06 c120coa + 0.17 c161coa + 0.24 c181coa + 0.27 c160coa + 0.05 c180coa + 0.1 c140coa <-> Coenzyme A + triglyc  (cytosol)

211. R01290
   Glycerol 3-phosphate + 0.313 c160coa + 0.09 c161coa + 0.039 c180coa + 0.559 c181coa + 0.458 c182coa <-> ag3p + Coenzyme A  (cytosol)

212. R01281
   agly3p + H+ + Nicotinamide adenine dinucleotide phosphate - reduced <-> ag3p + Nicotinamide adenine dinucleotide phosphate  (cytosol)

213. R01291
   Dihydroxyacetone phosphate + 0.313 c160coa + 0.09 c161coa + 0.039 c180coa + 0.559 c181coa + 0.458 c182coa <-> agly3p + Coenzyme A  (cytosol)

214. R00490
   c160 + ATP C10H12N5O13P3 + Coenzyme A <-> c160coa + AMP C10H12N5O7P + Diphosphate  (cytosol)

215. R00525
   c160coa + 3 H+ + Malonyl CoA C24H33N7O19P3S + 2 Nicotinamide adenine dinucleotide phosphate - reduced <-> CO2 + Coenzyme A + H2O + 2 Nicotinamide adenine dinucleotide phosphate + c180coa  (cytosol)

216. R00380
   H+ + Nicotinamide adenine dinucleotide phosphate - reduced + O2 + c180coa <-> 2 H2O + Nicotinamide adenine dinucleotide phosphate + c181coa  (cytosol)

217. R00493
   c181 + ATP C10H12N5O13P3 + Coenzyme A <-> c181coa + AMP C10H12N5O7P + Diphosphate  (cytosol)

218. R00492
   c180 + ATP C10H12N5O13P3 + Coenzyme A <-> c180coa + AMP C10H12N5O7P + Diphosphate  (cytosol)

219. R01097
   c160coa + H+ + serL <-> a_3dsphgn + CO2 + Coenzyme A  (cytosol)

220. R00066
   a_3dsphgn + H+ + Nicotinamide adenine dinucleotide phosphate - reduced <-> Nicotinamide adenine dinucleotide phosphate + Sphinganine C18H40NO2  (cytosol)

221. R01027
   H+ + Nicotinamide adenine dinucleotide phosphate - reduced + O2 + Sphinganine C18H40NO2 <-> H2O + Nicotinamide adenine dinucleotide phosphate + Phytosphingosine C18H40NO3  (cytosol)

222. R01108
   ATP C10H12N5O13P3 + Phytosphingosine C18H40NO3 <-> ADP C10H12N5O10P2 + H+ + Phytosphingosine 1 phosphate C18H39NO6P  (cytosol)

223. R01026
   Phytosphingosine 1 phosphate C18H39NO6P <-> a_2hhxdal + Ethanolamine phosphate C2H7NO4P  (cytosol)

224. R00449
   ATP C10H12N5O13P3 + Ethanolamine <-> ADP C10H12N5O10P2 + Ethanolamine phosphate C2H7NO4P + H+  (cytosol)

225. R00956
   CTP C9H12N3O14P3 + Ethanolamine phosphate C2H7NO4P + H+ <-> CDPethanolamine C11H19N4O11P2 + Diphosphate  (cytosol)

226. R01113
   Sphinganine 1 phosphate C18H39NO5P <-> Ethanolamine phosphate C2H7NO4P + Hexadecanal C16H32O  (cytosol)

227. R01107
   ATP C10H12N5O13P3 + Sphinganine C18H40NO2 <-> ADP C10H12N5O10P2 + H+ + Sphinganine 1 phosphate C18H39NO5P  (cytosol)

228. R00616
   Glycylpeptide C4H7N2O3R + c140coa <-> Coenzyme A + N Tetradecanoylglycylpeptide C18H32N2O4R  (cytosol)

229. R00508
   c140 + 3 H+ + Malonyl CoA C24H33N7O19P3S + 2 Nicotinamide adenine dinucleotide phosphate - reduced <-> CO2 + Coenzyme A + H2O + 2 Nicotinamide adenine dinucleotide phosphate + c160  (cytosol)

230. R00509
   c160 + 3 H+ + Malonyl CoA C24H33N7O19P3S + 2 Nicotinamide adenine dinucleotide phosphate - reduced <-> CO2 + Coenzyme A + H2O + 2 Nicotinamide adenine dinucleotide phosphate + c180  (cytosol)

231. R01258
   H2O + ptd145bp <-> dgr + H+ + 1D myo Inositol 1 4 5 trisphosphate C6H9O15P3  (cytosol)

232. R01306
   dgr + ATP C10H12N5O13P3 <-> pa + ADP C10H12N5O10P2  (cytosol)

233. R01245
   dagpy + H2O <-> H+ + pa + Phosphate  (cytosol)

234. R01247
   ATP C10H12N5O13P3 + pa <-> ADP C10H12N5O10P2 + dagpy  (cytosol)

235. R01102
   Dihydrosirohydrochlorin + Nicotinamide adenine dinucleotide phosphate <-> H+ + Nicotinamide adenine dinucleotide phosphate - reduced + Sirohydrochlorin  (cytosol)

236. R01103
   Fe2+ + Sirohydrochlorin <-> 3 H+ + Siroheme C42H36FeN4O16  (cytosol)

237. R00303
   Fecosterol C28H46O <-> Episterol C28H46O  (cytosol)

238. R00302
   Episterol C28H46O + H+ + Nicotinamide adenine dinucleotide phosphate - reduced + O2 <-> Ergosta 5 7 24 28 trienol C28H44O + 2 H2O + Nicotinamide adenine dinucleotide phosphate  (cytosol)

239. R00293
   Ergosta 5 7 24 28 trienol C28H44O + H+ + Nicotinamide adenine dinucleotide phosphate - reduced + O2 <-> Ergosta 5 7 22 24 28 tetraen 3beta ol C28H42O + 2 H2O + Nicotinamide adenine dinucleotide phosphate  (cytosol)

240. R00294
   Ergosta 5 7 24 28 trienol C28H44O + H+ + Nicotinamide adenine dinucleotide - reduced + O2 <-> Ergosta 5 7 22 24 28 tetraen 3beta ol C28H42O + 2 H2O + Nicotinamide adenine dinucleotide  (cytosol)

241. R00173
   O Acetyl L homoserine C6H11NO4 + Methanethiol CH4S <-> Acetate + H+ + metL  (cytosol)

242. R00174
   O Acetyl L homoserine C6H11NO4 + Hydrogen sulfide <-> Acetate + H+ + hcysL  (cytosol)

243. R00214
   Acetaldehyde + H2O + Nicotinamide adenine dinucleotide phosphate <-> Acetate + 2 H+ + Nicotinamide adenine dinucleotide phosphate - reduced  (cytosol)

244. R00353
   O-Acetyl-L-serine + Hydrogen sulfide <-> Acetate + cysL + H+  (cytosol)

245. R00819
   O Acetyl L homoserine C6H11NO4 + cysL <-> Acetate + cystL + H+  (cytosol)

246. R00355
   cystL + H2O <-> a_2obut + cysL + Ammonium  (cytosol)

247. R00014
   H2O + O-Succinyl-L-homoserine <-> a_2obut + H+ + Ammonium + Succinate  (cytosol)

248. R00040
   a_2hb + Nicotinamide adenine dinucleotide <-> a_2obut + H+ + Nicotinamide adenine dinucleotide - reduced  (cytosol)

249. R01155
   thrL <-> a_2obut + Ammonium  (cytosol)

250. R00393
   dhorS + Fumarate <-> Orotate C5H3N2O4 + Succinate  (cytosol)

251. R00016
   dhorS + O2 <-> H2O2 + Orotate C5H3N2O4  (cytosol)

252. R00937
   Orotidine 5'-phosphate + Diphosphate <-> Orotate C5H3N2O4 + 5-Phospho-alpha-D-ribose 1-diphosphate  (cytosol)

253. R00280
   ATP C10H12N5O13P3 + 5-Phospho-alpha-D-ribose 1-diphosphate <-> Diphosphate + 1-(5-Phosphoribosyl)-ATP  (cytosol)

254. R01013
   H2O + 1-(5-Phosphoribosyl)-ATP <-> H+ + Diphosphate + 1-(5-Phosphoribosyl)-AMP  (cytosol)

255. R01011
   H2O + 1-(5-Phosphoribosyl)-AMP <-> 1-(5-Phosphoribosyl)-5-[(5-phosphoribosylamino)methylideneamino]imidazole-4-carboxamide  (cytosol)

256. R01015
   1-(5-Phosphoribosyl)-5-[(5-phosphoribosylamino)methylideneamino]imidazole-4-carboxamide <-> 5-[(5-phospho-1-deoxyribulos-1-ylamino)methylideneamino]-1-(5-phosphoribosyl)imidazole-4-carboxamide  (cytosol)

257. R00743
   glnL + 5-[(5-phospho-1-deoxyribulos-1-ylamino)methylideneamino]-1-(5-phosphoribosyl)imidazole-4-carboxamide <-> 5-Amino-1-(5-Phospho-D-ribosyl)imidazole-4-carboxamide + D-erythro-1-(Imidazol-4-yl)glycerol 3-phosphate + gluL + H+  (cytosol)

258. R00744
   D-erythro-1-(Imidazol-4-yl)glycerol 3-phosphate <-> H2O + 3-(Imidazol-4-yl)-2-oxopropyl phosphate  (cytosol)

259. R00726
   gluL + 3-(Imidazol-4-yl)-2-oxopropyl phosphate <-> 2-Oxoglutarate + L-Histidinol phosphate  (cytosol)

260. R00440
   2-Oxoglutarate + L erythro 4 Hydroxyglutamate C5H8NO5 <-> a_4H2Oglt + gluL  (cytosol)

261. R00308
   2 ATP C10H12N5O13P3 + glnL + H2O + Bicarbonate <-> 2 ADP C10H12N5O10P2 + Carbamoyl phosphate + gluL + 2 H+ + Phosphate  (cytosol)

262. R00258
   aspL + Carbamoyl phosphate <-> N-Carbamoyl-L-aspartate + H+ + Phosphate  (cytosol)

263. R00394
   dhorS + H2O <-> N-Carbamoyl-L-aspartate + H+  (cytosol)

264. R00920
   Carbamoyl phosphate + Ornithine <-> citrL + H+ + Phosphate  (cytosol)

265. R00241
   aspL + ATP C10H12N5O13P3 + citrL <-> AMP C10H12N5O7P + N(omega)-(L-Arginino)succinate + H+ + Diphosphate  (cytosol)

266. R00240
   N(omega)-(L-Arginino)succinate <-> argL + Fumarate  (cytosol)

267. R00239
   argL + H2O <-> Ornithine + Urea CH4N2O  (cytosol)

268. R00932
   H+ + Ornithine <-> CO2 + Putrescine  (cytosol)

269. R01117
   S-Adenosylmethioninamine + Putrescine <-> a_5mta + H+ + Spermidine  (cytosol)

270. R01118
   S-Adenosylmethioninamine + Spermidine <-> a_5mta + H+ + Spermine C10H30N4  (cytosol)

271. R00995
   H2O + O2 + Spermine C10H30N4 <-> 3 Aminopropanal C3H8NO + H2O2 + Spermidine  (cytosol)

272. R01114
   Acetyl-CoA + Spermidine <-> N1-Acetylspermidine + Coenzyme A + H+  (cytosol)

273. R00935
   2-Oxoglutarate + Ornithine <-> gluL + L-Glutamate 5-semialdehyde  (cytosol)

274. R00571
   L-Glutamate 5-semialdehyde <-> a_1pyr5c + H+ + H2O  (cytosol)

275. R00941
   a_1pyr5c + 2 H+ + Nicotinamide adenine dinucleotide phosphate - reduced <-> Nicotinamide adenine dinucleotide phosphate + proL  (cytosol)

276. R01019
   ATP C10H12N5O13P3 + proL + TRNA(Pro) <-> AMP C10H12N5O7P + Diphosphate + L-Prolyl-tRNA(Pro)  (cytosol)

277. R00573
   L-Glutamate 5-phosphate + H+ + Nicotinamide adenine dinucleotide phosphate - reduced <-> L-Glutamate 5-semialdehyde + Nicotinamide adenine dinucleotide phosphate + Phosphate  (cytosol)

278. R00574
   L-Glutamate 5-phosphate + H+ + Nicotinamide adenine dinucleotide - reduced <-> L-Glutamate 5-semialdehyde + Nicotinamide adenine dinucleotide + Phosphate  (cytosol)

279. R00350
   ATP C10H12N5O13P3 + glnL + H2O + UTP C9H11N2O15P3 <-> ADP C10H12N5O10P2 + CTP C9H12N3O14P3 + gluL + 2 H+ + Phosphate  (cytosol)

280. R00349
   ATP C10H12N5O13P3 + Ammonium + UTP C9H11N2O15P3 <-> ADP C10H12N5O10P2 + CTP C9H12N3O14P3 + 2 H+ + Phosphate  (cytosol)

281. R00874
   ATP C10H12N5O13P3 + CDP C9H12N3O11P2 <-> ADP C10H12N5O10P2 + CTP C9H12N3O14P3  (cytosol)

282. R01083
   CTP C9H12N3O14P3 + TRDrd <-> DCTP C9H12N3O13P3 + H2O + TRDox  (cytosol)

283. R00002
   3'-Phosphoadenylyl sulfate + TRDrd <-> 2 H+ + Adenosine 3',5'-bisphosphate + Sulfite + TRDox  (cytosol)

284. R00031
   H+ + Nicotinamide adenine dinucleotide phosphate - reduced + TRDox <-> Nicotinamide adenine dinucleotide phosphate + TRDrd  (cytosol)

285. R01072
   ADP C10H12N5O10P2 + TRDrd <-> DADP C10H12N5O9P2 + H2O + TRDox  (cytosol)

286. R01074
   GDP C10H12N5O11P2 + TRDrd <-> DGDP C10H12N5O10P2 + H2O + TRDox  (cytosol)

287. R01076
   CDP C9H12N3O11P2 + TRDrd <-> DCDP C9H12N3O10P2 + H2O + TRDox  (cytosol)

288. R01078
   TRDrd + UDP C9H11N2O12P2 <-> DUDP C9H11N2O11P2 + H2O + TRDox  (cytosol)

289. R01081
   ATP C10H12N5O13P3 + TRDrd <-> DATP C10H12N5O12P3 + H2O + TRDox  (cytosol)

290. R01082
   GTP C10H12N5O14P3 + TRDrd <-> DGTP C10H12N5O13P3 + H2O + TRDox  (cytosol)

291. R01084
   TRDrd + UTP C9H11N2O15P3 <-> DUTP C9H11N2O14P3 + H2O + TRDox  (cytosol)

292. R01143
   H2O2 + TRDrd <-> 2 H2O + TRDox  (cytosol)

293. R00373
   DCTP C9H12N3O13P3 + H+ + H2O <-> DUTP C9H11N2O14P3 + Ammonium  (cytosol)

294. R00429
   DUTP C9H11N2O14P3 + H2O <-> DUMP C9H11N2O8P + H+ + Diphosphate  (cytosol)

295. R00372
   DCMP C9H12N3O7P + H+ + H2O <-> DUMP C9H11N2O8P + Ammonium  (cytosol)

296. R00426
   ATP C10H12N5O13P3 + Deoxyuridine <-> ADP C10H12N5O10P2 + DUMP C9H11N2O8P + H+  (cytosol)